Valine, leucine and isoleucine biosynthesis - Turicibacter sp. KK003
KEGG pathway tuk00290
Organism: Turicibacter sp. KK003 (Prokaryotes > Bacteria > other Bacillota > Turicibacter)
Derived from the reference map by orthology, which does not show that the pathway is active here.
Only part of this genome's gene assignments is listed here.
Class: Metabolism > Amino acid metabolism

[Reactions]
L-Threonine => 2-Oxobutanoate. L-Threonine <=> 2-Oxobutanoate + Ammonia (R00996, EC 4.3.1.19). Catalysed by threonine dehydratase: ilvA (VXM77_11675).
